EMBL GEMs Peptoniphilus grossensis ph5: Reactions with no subsystem
Organism: Peptoniphilus grossensis ph5
12 reactions and 9 genes.

reaction | equation | compartment | EC | gene rule | PMID
3 hydroxyacyl CoA dehydratase  3 hydroxydodecanoyl CoA | (S)-3-Hydroxydodecanoyl-CoA ⇌ H2O + Trans Dodec 2 enoyl CoA | cytosol | - | - | -
Glutaredoxin reductase | Glutaredoxin (oxidized) + 2 Reduced glutathione → Glutaredoxin (reduced) + Oxidized glutathione | cytosol | 1.8.4.2 | HGPG_RS04920 [WP_019124952_1] or HGPG_RS07705 [WP_019125490_1] | -
SCYSSL | 2 Reduced glutathione + S-Sulfo-L-cysteine ⇌ L-Cysteine + Oxidized glutathione + H+ + Sulfite | cytosol | - | - | -
Cysteine lyase (nadph) | L-Cysteine + H+ + NADPH → L-Alanine + Hydrogen sulfide + NADP+ | cytosol | - | HGPG_RS06710 [WP_019125294_1] | -
Biomass reaction | 0.000215957 10-Formyltetrahydrofolate + 0.497466 L-Alanine + 0.000215957 S-Adenosyl-L-methionine + 0.286451 L-Arginine + 0.233442 L-Asparagine + 0.233442 L-Aspartate + 52.4155 ATP + 0.00504062 Calcium + 0.00504062 Chloride + 0.000557809 CoA + 9.68419e-05 Co2+ + 0.129292 CTP + 0.000686609 Cu2+ + 0.0886878 L-Cysteine + 0.0253397 DATP + 0.0261638 DCTP + 0.0261638 DGTP + 0.0253397 DTTP + 0.000215957 FAD + 0.00650293 Fe2+ + 0.00756142 Fe3+ + 0.254849 L-Glutamine + 0.254849 L-Glutamate + 0.59329 Glycine + 0.208303 GTP + 47.0666 H2O + 0.0917461 L-Histidine + 0.281354 L-Isoleucine + 0.189029 Potassium + 0.436303 L-Leucine + 0.332324 L-Lysine + 0.148832 L-Methionine + 0.00840103 Magnesium + 0.000215957 5,10-Methylenetetrahydrofolate + 0.000669178 Mn2+ + 9.68419e-05 Menaquinol 8 + 0.00177318 NAD+ + 0.000432883 NADP+ + 0.179414 L-Phenylalanine + 0.214074 L-Proline + 0.000215957 Pyridoxal 5'-phosphate + 0.000215957 Riboflavin + 0.208977 L-Serine + 0.004201 Sulfate + 0.000215957 5,6,7,8-Tetrahydrofolate + 0.000215957 Thiamine diphosphate + 0.245675 L-Threonine + 0.0550478 L-Tryptophan + 0.133541 L-Tyrosine + 0.0968419 Undecaprenyl-diphospho-N-acetylmuramoyl-(N-acetylglucosamine)-L-ala-D-glu-meso-2,6-diaminopimeloyl-D-ala-D-ala + 0.139553 UTP + 0.409798 L-Valine + 0.000330231 Zinc → 52.2462 ADP + 52.2462 H+ + 52.242 Phosphate + 0.749462 Diphosphate | cytosol | - | - | -
3 hydroxyacyl CoA dehydrogenase  acetoacetyl CoA | Acetoacetyl-CoA + H+ + NADH ⇌ NAD+ + S 3 Hydroxybutyryl CoA | cytosol | - | HGPG_RS00090 [WP_036731324_1] | -
3 hydroxyacyl CoA dehydratase  3 hydroxybutanoyl CoA | S 3 Hydroxybutyryl CoA ⇌ Crotonoyl-CoA + H2O | cytosol | - | - | -
IMP cyclohydrolase | 5-Formamido-1-(5-phospho-D-ribosyl)imidazole-4-carboxamide → H2O + IMP | cytosol | 3.5.4.10 | purH [WP_019124585_1] | -
Phosphoglycerate kinase | 3-Phospho-D-glyceroyl phosphate + ADP ⇌ 3-Phospho-D-glycerate + ATP | cytosol | - | HGPG_RS00855 [WP_019124157_1] | -
Phosphoglycerate mutase | 3-Phospho-D-glycerate ⇌ D-Glycerate 2-phosphate | cytosol | 5.4.2.12 | gpmI [WP_019124159_1] | -
Ferredoxin : nadp reductase | H+ + NADH + 2 NADP+ + Ferredoxin (reduced form 4:2) → NAD+ + 2 NADPH + Ferredoxin (oxidized form 4:2) | cytosol | - | HGPG_RS09145 [WP_019125787_1] | -
Pyruvate synthase | CoA + Pyruvate + Ferredoxin (oxidized form 4:2) ⇌ Acetyl-CoA + CO2 + H+ + Ferredoxin (reduced form 4:2) | cytosol | - | nifJ [WP_019124492_1] | -